R_gnavus (DriesClose/Validation-PaRMMoSaHN): methylaspartate cycle
Organism: an organism or community that the file does not name
18 reactions and 5 genes.

- H2O + NAD + L-Glutamate <=> H+ + NH3 + NADH + 2-Oxoglutarate in the cytosol. L-Glutamate:NAD+ oxidoreductase (deaminating) (EC 1.4.1.3), encoded by BPNJPA_06785. KEGG R00243; MetaNetX MNXR100085.
- H2O + Acetyl-CoA + Oxaloacetate => H+ + CoA + Citrate in the cytosol. acetyl-CoA:oxaloacetate C-acetyltransferase (thioester-hydrolysing) (EC 2.3.3.3, 2.3.3.16, 2.3.3.1, 4.1.3.7), encoded by BPNJPA_09110. KEGG R00351; MetaNetX MNXR96920.
- Citrate <=> Isocitrate in the cytosol. citrate hydroxymutase (EC 4.2.1.3, 4.2.1.4), encoded by BPNJPA_03405. KEGG R01324; MetaNetX MNXR95384.
- NADP + Isocitrate => CO2 + 2-Oxoglutarate + NADPH in the cytosol. Isocitrate:NADP+ oxidoreductase (decarboxylating) (EC 1.1.1.42), encoded by BPNJPA_09100. KEGG R00267; MetaNetX MNXR100781.
- NADP + Isocitrate <=> H+ + NADPH + Oxalosuccinate in the cytosol. Isocitrate:NADP+ oxidoreductase (decarboxylating) (EC 1.1.1.42), encoded by BPNJPA_09100. KEGG R01899; MetaNetX MNXR105340.
- H+ + Oxalosuccinate => CO2 + 2-Oxoglutarate in the cytosol. oxalosuccinate carboxy-lyase (2-oxoglutarate-forming) (EC 1.1.1.42), encoded by BPNJPA_09100. KEGG R00268; MetaNetX MNXR105305.
- NADP + D-threo-Isocitric acid <=> H+ + NADPH + Oxalosuccinate in the cytosol. Isocitrate:NADP+ oxidoreductase (EC 1.1.1.42), encoded by BPNJPA_09100.
- NADP + D-erythro-Isocitric acid <=> H+ + NADPH + Oxalosuccinate in the cytosol. Isocitrate:NADP+ oxidoreductase (EC 1.1.1.42), encoded by BPNJPA_09100.
- Isocitrate <=> H2O + cis-Aconitate in the cytosol. isocitrate hydro-lyase (cis-aconitate-forming) (EC 4.2.1.3, 4.2.1.4), encoded by BPNJPA_03405. KEGG R01900; MetaNetX MNXR95387.
- Citrate <=> H2O + cis-Aconitate in the cytosol. citrate hydro-lyase (cis-aconitate-forming) (EC 4.2.1.3, 4.2.1.4), encoded by BPNJPA_03405. KEGG R01325; MetaNetX MNXR95386.
- D-threo-Isocitric acid <=> H2O + cis-Aconitate in the cytosol. isocitrate hydro-lyase (cis-aconitate-forming) (EC 4.2.1.3, 4.2.1.4), encoded by BPNJPA_03405.
- D-erythro-Isocitric acid <=> H2O + cis-Aconitate in the cytosol. isocitrate hydro-lyase (cis-aconitate-forming) (EC 4.2.1.3, 4.2.1.4), encoded by BPNJPA_03405.
- Citrate <=> D-threo-Isocitric acid in the cytosol. citrate hydroxymutase (EC 4.2.1.3, 4.2.1.4), encoded by BPNJPA_03405.
- NADP + D-threo-Isocitric acid => CO2 + 2-Oxoglutarate + NADPH in the cytosol. Isocitrate:NADP+ oxidoreductase (decarboxylating) (EC 1.1.1.42), encoded by BPNJPA_09100.
- Citrate <=> D-erythro-Isocitric acid in the cytosol. citrate hydroxymutase (EC 4.2.1.3, 4.2.1.4), encoded by BPNJPA_03405.
- NADP + D-erythro-Isocitric acid => CO2 + 2-Oxoglutarate + NADPH in the cytosol. Isocitrate:NADP+ oxidoreductase (decarboxylating) (EC 1.1.1.42), encoded by BPNJPA_09100.
- ATP + H2CO3 + Propionyl-CoA => Phosphate + H+ + ADP + D-methylmalonyl-CoA in the cytosol. Propanoyl-CoA:carbon-dioxide ligase (ADP-forming) (EC 6.4.1.3), encoded by BPNJPA_07110. KEGG R01859; MetaNetX MNXR103100.
- 4 H+ + ATP + H2CO3 + Butyryl-CoA => Phosphate + ADP + Ethylmalonyl-CoA in the cytosol. butanoyl-CoA:carbon-dioxide ligase (ADP-forming) (EC 6.4.1.3), encoded by BPNJPA_07110. KEGG R08924; MetaNetX MNXR112415.

Genes: BPNJPA_06785, BPNJPA_09100, BPNJPA_09110, BPNJPA_03405, BPNJPA_07110